One subsystem of bg11-EX_photon_e478.046-treatment_1h_31.5Context_Model (extrevaro/e-merlin), a genome-scale metabolic model of an organism or community that the file does not name: 6 reactions and 7 genes.
The model file names no subsystems; reactions are grouped by the subsystem or pathway that their identifiers have in BiGG, VMH, KEGG or MetaCyc, so a group may be only a fragment of its pathway.

- H2O + Fumarate <=> L-Malate in the cytosol. Fumarase (EC 4.2.1.2), encoded by SGL_RS13465.
- Nicotinamide adenine dinucleotide + L-Malate <=> H+ + Nicotinamide adenine dinucleotide - reduced + Oxaloacetate in the cytosol. Malate dehydrogenase (EC 1.1.1.299, 1.1.1.37), encoded by SGL_RS14885.
- H2O + Acetyl-CoA + Oxaloacetate => H+ + Coenzyme A + Citrate in the cytosol. Citrate synthase (EC 2.3.3.1, 2.3.3.16, 2.3.3.3), encoded by SGL_RS13790.
- Citrate <=> Isocitrate in the cytosol. Aconitate hydratase (EC 4.2.1.3), encoded by SGL_RS17360.
- Nicotinamide adenine dinucleotide phosphate + Isocitrate => Nicotinamide adenine dinucleotide phosphate - reduced + CO2 + 2-Oxoglutarate in the cytosol. Isocitrate dehydrogenase (NADP) (EC 1.1.1.42), encoded by SGL_RS03210.
- ATP C10H12N5O13P3 + Coenzyme A + Succinate <=> ADP C10H12N5O10P2 + Phosphate + Succinyl-CoA in the cytosol. Succinyl-CoA synthetase (ADP-forming) (EC 6.2.1.5), encoded by SGL_RS03770 and SGL_RS11225.

Genes: SGL_RS17360, SGL_RS13790, SGL_RS13465, SGL_RS03210, SGL_RS14885, SGL_RS03770, SGL_RS11225

Subsystem: Citric Acid Cycle